One subsystem of iCBI665 (maranasgroup/iCTH669), a genome-scale metabolic model of an organism or community that the file does not name: 5 reactions and 4 genes.
The model file names no subsystems; reactions are grouped by the subsystem or pathway that their identifiers have in BiGG, VMH, KEGG or MetaCyc, so a group may be only a fragment of its pathway.

1. 5-Formyltetrahydrofolate cyclo-ligase (ADP-forming), EC 6.3.3.2
   5 Formyltetrahydrofolate + ATP -> ADP + 5 10 Methenyltetrahydrofolate + Phosphate  (cytosol_0)
   Genes: CLO1313_RS04920_CDS_1 [CLO1313_RS04920]

2. N2-Formyl-N1-(5-phospho-D-ribosyl)glycinamide formyltransferase, chloroplast, EC 2.1.2.2
   GAR + H2O + 5 10 Methenyltetrahydrofolate -> N Formyl GAR + 2 H plus + Tetrahydrofolate  (cytosol_0)
   Genes: CLO1313_RS05155_CDS_1 [CLO1313_RS05155]

3. Dihydrofolate reductase (NAD+), EC 1.5.1.3
   Dihydrofolate + H plus + NADH -> NAD + Tetrahydrofolate  (cytosol_0)
   Genes: CLO1313_RS05255_CDS_1 [CLO1313_RS05255]

4. 5-methyltetrahydrofolate:NADP+ oxidoreductase, EC 1.5.1.20
   H plus + 5 10 Methylenetetrahydrofolate + NADPH -> 5 Methyltetrahydrofolate + NADP  (cytosol_0)
   Genes: CLO1313_RS10810_CDS_1 [CLO1313_RS10810]

5. 5-methyltetrahydrofolate:NAD+ oxidoreductase, EC 1.5.1.20
   H plus + 5 10 Methylenetetrahydrofolate + NADH -> 5 Methyltetrahydrofolate + NAD  (cytosol_0)
   Genes: CLO1313_RS10810_CDS_1 [CLO1313_RS10810]

Genes: CLO1313_RS05255_CDS_1, CLO1313_RS10810_CDS_1, CLO1313_RS04920_CDS_1, CLO1313_RS05155_CDS_1

Subsystem: One carbon pool by folate